1759399.3 (emmamglass/Bacterial_Pathogens_GENRE_Database): Pentose phosphate pathway
Organism: Streptococcus sp. A12
17 reactions and 22 genes.
The model file names no subsystems; reactions are grouped by the subsystem or pathway that their identifiers have in BiGG, VMH, KEGG or MetaCyc, so a group may be only a fragment of its pathway.
The model names genes by KEGG entries, such as stra:ATM98_02315. These are probably homologs, not this organism's own genes.

1. Phosphoglucomutase, EC 5.4.2.2, 5.4.2.7
   Ribose 1-phosphate ⇌ alpha-D-Ribose 5-phosphate  (cytosol)
   Genes: stra:ATM98_02315 or salx:SALLE_v1c03860 or stra:ATM98_02025

2. Transketolase, EC 2.2.1.1
   D-Xylulose5-phosphate + alpha-D-Ribose 5-phosphate ⇌ Sedoheptulose7-phosphate + Glyceraldehyde3-phosphate  (cytosol)
   Genes: apv:Apar_0129

3. 2-Deoxy-D-Ribose-5-Phosphate Acetaldehyde-Lyase (D-Glyceraldehyde-3-Phosphate-Forming), EC 4.1.2.4
   deoxyribose-5-phosphate ⇌ Acetaldehyde + Glyceraldehyde3-phosphate  (cytosol)
   Genes: stra:ATM98_03560

4. D-Fructose 6-phosphate:D-glyceraldehyde-3-phosphate glycolaldehyde transferase, EC 2.2.1.1
   D-Xylulose5-phosphate + D-Erythrose4-phosphate ⇌ Glyceraldehyde3-phosphate + 6-O-phosphonato-beta-D-fructofuranose  (cytosol)
   Genes: apv:Apar_0129

5. Transaldolase, EC 2.2.1.2
   Glyceraldehyde3-phosphate + Sedoheptulose7-phosphate ⇌ D-fructose-6-phosphate + D-Erythrose4-phosphate  (cytosol)
   Genes: stra:ATM98_08260

6. D-Arabino-Hex-3-Ulose-6-Phosphate Isomerase, EC 5.3.1.27
   D-arabino-6-Phospho-hex-3-ulose ⇌ 6-O-phosphonato-beta-D-fructofuranose  (cytosol)
   Genes: mst:Msp_0247

7. Ribokinase, EC 2.7.1.15
   D-Ribose + ATP ⇌ ADP + H+ + ribose-5-phosphate  (cytosol)
   Genes: acj:ACAM_0007 or orb:IPMB12_04020 or mbj:KQ51_01759

8. 5-phosphoribose pyrophosphorylase, EC 2.7.6.1
   ribose-5-phosphate + ATP ⇌ AMP + H+ + PRPP  (cytosol)
   Genes: stra:ATM98_02275 or stra:ATM98_07120

9. 5-phosphoribose isomerase, EC 5.3.1.6
   ribose-5-phosphate ⇌ D-Ribulose5-phosphate  (cytosol)
   Genes: tsg:HLK68_06130 or stra:ATM98_02020

10. Phosphogluconate Dehydrogenase (Decarboxylating), EC 1.1.1.351, 1.1.1.44
   NADP + 6-Phospho-D-gluconate ⇌ NADPH + CO2 + D-Ribulose5-phosphate  (cytosol)
   Genes: sig:N596_05120 or snu:SPNA45_01674

11. Erythrose-4-Phosphate Epimerase, EC 5.1.3.1
   D-Ribulose5-phosphate ⇌ D-Xylulose5-phosphate  (cytosol)
   Genes: sip:N597_08135

12. D-Xylulose 5-Phosphate D-Glyceraldehyde-3-Phosphate-Lyase (Adding Phosphate; Acetyl-Phosphate-Forming), EC 4.1.2.22, 4.1.2.9
   D-Xylulose5-phosphate + Phosphate → H2O + Glyceraldehyde3-phosphate + Acetylphosphate  (cytosol)
   Genes: stra:ATM98_05190

13. ATP:(R)-glycerate 2-phosphotransferase, EC 2.7.1.-, 2.7.1.165, 2.7.1.31
   Glycerate + ATP ⇌ 2-Phospho-D-glycerate + ADP + H+  (cytosol)
   Genes: caer:CSV91_07250 or stra:ATM98_03840

14. 6-phosphoglucose dehydrogenase, EC 1.1.1.49
   NADP + beta-D-Glucose 6-phosphate ⇌ NADPH + H+ + 6-phospho-D-glucono-1-5-lactone  (cytosol)
   Genes: stra:ATM98_04075

15. 6-Phosphogluconolactonase, EC 3.1.1.31
   6-phospho-D-glucono-1-5-lactone + H2O ⇌ 6-Phospho-D-gluconate + H+  (cytosol)
   Genes: stra:ATM98_03820

16. 2-Deoxy-D-ribose 1-phosphate 1,5-phosphomutase, EC 5.4.2.7
   deoxyribose-1-phosphate ⇌ deoxyribose-5-phosphate  (cytosol)
   Genes: stra:ATM98_02025

17. Deoxyribokinase, EC 2.7.1.15
   ADP + H+ + deoxyribose-5-phosphate ⇌ Thyminose + ATP  (cytosol)
   Genes: acj:ACAM_0007 or orb:IPMB12_04020 or mbj:KQ51_01759

Genes: stra:ATM98_03560, stra:ATM98_02315, salx:SALLE_v1c03860, stra:ATM98_02025, stra:ATM98_02275, stra:ATM98_07120, acj:ACAM_0007, orb:IPMB12_04020, mbj:KQ51_01759, caer:CSV91_07250, stra:ATM98_03840, stra:ATM98_03820, stra:ATM98_05190, tsg:HLK68_06130, stra:ATM98_02020, stra:ATM98_04075, sig:N596_05120, snu:SPNA45_01674, sip:N597_08135, mst:Msp_0247, apv:Apar_0129, stra:ATM98_08260